One subsystem of lane121s003952_megahit (franciscozorrilla/soil_auxo), a genome-scale metabolic model of an organism or community that the file does not name: 4 reactions.
The model file names no subsystems; reactions are grouped by the subsystem or pathway that their identifiers have in BiGG, VMH, KEGG or MetaCyc, so a group may be only a fragment of its pathway.

1. Fatty acid oxidation (tetradecanoate)
   ATP + 7 CoA + 6 FAD + 6 H2O + 6 NAD+ + Tetradecanoate (n-C14:0) => 7 Acetyl-CoA + AMP + 6 FADH2 + 6 H+ + 6 NADH + Diphosphate  (cytosol)

2. Fatty acid oxidation (n-C16:0)
   ATP + 8 CoA + 7 FAD + 7 H2O + Hexadecanoate (n-C16:0) + 7 NAD+ => 8 Acetyl-CoA + AMP + 7 FADH2 + 7 H+ + 7 NADH + Diphosphate  (cytosol)

3. PLCD
   H2O + Phosphatidyl 1D myo inositol => 1,2-Diacyl-sn-glycerol (dihexadecanoyl, n-C16:0) + H+ + 1D-myo-Inositol 1-phosphate  (cytosol)

4. PLIPA1E180, EC 3.1.1.32
   H2O + Phosphatidylethanolamine (dioctadecanoyl, n-C18:0) => 2-Acyl-sn-glycero-3-phosphoethanolamine (n-C18:0) + H+ + Octadecanoate (n-C18:0)  (cytosol)

Subsystem: Fatty Acid Metabolism